AGORA2 Helicobacter pylori Hp P 23: Exchange/demand reaction
Organism: Helicobacter pylori Hp P 23
123 reactions and 111 genes.
Reactions are grouped by the subsystem they have in other AGORA2 strains.

- ATP + H2O => ADP + H+ + phosphate in the cytoplasm. Demand for ATP, Cytosolic, no gene assigned.
- => DNA replication in the cytoplasm. DNA replication, encoded by (WP_000681417.1 or WP_000655385.1 or AYS43_RS00180 or AYS43_RS07330 or WP_001066154.1 or AYS43_RS01225 or AYS43_RS00170) and unknown gene and AYS43_RS07175 and AYS43_RS05125 and (AYS43_RS07985 or WP_000482415.1) and unknown genes and AYS43_RS01960 and unknown gene and (AYS43_RS00710 or AYS43_RS06515 or WP_000694773.1 or WP_000601537.1) and (AYS43_RS04230 or WP_001181955.1) and unknown gene and AYS43_RS06820 and unknown gene and AYS43_RS04645 and unknown genes and AYS43_RS04225 and unknown genes and (WP_001153776.1 or AYS43_RS05050) and unknown genes.
- => Protein biosynthesis in the cytoplasm. Protein biosynthesis, encoded by AYS43_RS07680 and AYS43_RS01315 and AYS43_RS06395 and AYS43_RS07625 and AYS43_RS00430 and AYS43_RS05420 and AYS43_RS02480 and AYS43_RS07660 and AYS43_RS05705 and AYS43_RS07675 and AYS43_RS07740 and (WP_025461104.1 or AYS43_RS05175) and AYS43_RS05975 and AYS43_RS06755 and AYS43_RS02425 and AYS43_RS02700 and AYS43_RS02400 and AYS43_RS01050 and AYS43_RS07650 and AYS43_RS02680 and AYS43_RS01020 and AYS43_RS06340 and AYS43_RS07615 and AYS43_RS07745 and AYS43_RS07980 and AYS43_RS02190 and AYS43_RS07705 and AYS43_RS04860 and unknown gene and AYS43_RS04325 and unknown gene and AYS43_RS04180 and AYS43_RS01330 and AYS43_RS06940 and AYS43_RS02455 and AYS43_RS03315 and AYS43_RS02450 and AYS43_RS07710 and AYS43_RS01680 and AYS43_RS02035 and AYS43_RS07685 and AYS43_RS04285 and (WP_001223429.1 or AYS43_RS02730) and AYS43_RS07990 and AYS43_RS07670 and AYS43_RS07730 and AYS43_RS01595 and AYS43_RS07695 and AYS43_RS07700 and AYS43_RS03320 and AYS43_RS07640 and AYS43_RS07630 and unknown gene and AYS43_RS02435 and AYS43_RS03420 and AYS43_RS02670 and AYS43_RS02040 and AYS43_RS00465 and AYS43_RS07755 and AYS43_RS01325 and AYS43_RS07945 and (AYS43_RS02115 or AYS43_RS02120) and AYS43_RS07655 and AYS43_RS04655 and AYS43_RS07620 and AYS43_RS07645 and AYS43_RS04090 and AYS43_RS01055 and AYS43_RS07665 and AYS43_RS02430 and AYS43_RS06410 and AYS43_RS07690 and AYS43_RS04375 and AYS43_RS03865 and AYS43_RS06630 and AYS43_RS07635 and AYS43_RS07735.
- => RNA transcription in the cytoplasm. RNA transcription, encoded by (WP_001901240.1 or AYS43_RS01075) and AYS43_RS04765 and (WP_001901446.1 or AYS43_RS04880) and AYS43_RS07750 and AYS43_RS02445 and unknown gene and AYS43_RS07105 and unknown genes and AYS43_RS02695 and unknown gene and AYS43_RS02445 and (AYS43_RS06760 or WP_001112482.1).
Boundary reactions, cytoplasm, leaves the system: 4-Hydroxy-benzyl alcohol; 5-deoxyribose; 5-Methylthio-D-ribose; L-homocysteine; KDO(2)-lipid IV(A) with laurate.
Boundary reactions, cytoplasm, both ways: 4,5-dihydroxy-2,3-pentanedione; Produced biomass.
Boundary reactions, extracellular, both ways: meso-2,6-Diaminoheptanedioate; 7-Aminoclonazepam; chenodeoxycholate; Acetate; Acetoacetate; Adenine; Adenosylcobalamin; 2-Oxoglutarate; L-alanine; L-alanyl-L-aspartate; L-alanyl-L-glutamine; L-alanyl-L-glutamate; L-alanylglycine; L-alanyl-L-histidine; L-alanyl-L-leucine; L-alanyl-L-threonine; 7-Amino Nitrozepam; L-arginine; L-asparagine; L-aspartate; Biotin; Butyrate; benzoate; Benzamide; calcium(2+); Cadmium; L-cysteinylglycine; Chloramphenicol; Cholate; Chloride; Carbon dioxide; Co2+; Cu2+; L-cysteine; Clonazepam; deoxycholic acid; glycochenodeoxycholate; Fe2+; Fe3+; Folate; Formate; Fumarate; D-Galactose; glycocholate; D-glucose; D-gluconate; L-glutamine; L-glutamate; Glycine; Glycyl-L-asparagine; Glycyl-L-aspartate; glycine betaine; Glycerol; Gly-Cys; Glycyl-L-glutamine; Glycyl-L-glutamate; Glycylleucine; Glycyl-L-methionine; Glycylphenylalanine; Glycylproline; Glycyl-L-tyrosine; proton; Water; Hydrogen sulfide; Hg2+; L-histidine; Hypoxanthine; L-isoleucine; potassium; L-lactate; L-leucine; L-malate; D-Methionine; L-methionine; L-methionyl-L-alanine; L-methionine-R-sulfoxide; L-Methionine Sulfoxide; magnesium; Mn2+; Menaquinone 7; Sodium; Nicotinamide; Nitrosochloramphenicol; Ammonium; nickel; Nitrite; Nitrazepam, Benzalin, Neozepam; O2; Lead; L-phenylalanine; Protoheme; hydrogenphosphate; (R)-Pantothenate; Diphosphate; L-proline; Putrescine; Pyridoxine; Pyruvate; Riboflavin; L-serine; sulfate; Spermidine; Succinate; Taurine; taurocholate; taurochenodeoxycholate; Taurodeoxycholic acid; Thiamin; Thymidine; Urea; L-valine; Zinc.

Genes: WP_000681417.1, WP_000655385.1, AYS43_RS00180, AYS43_RS07330, WP_001066154.1, AYS43_RS01225, AYS43_RS00170, AYS43_RS07175, AYS43_RS05125, AYS43_RS07985, WP_000482415.1, AYS43_RS01960, AYS43_RS00710, AYS43_RS06515, WP_000694773.1, WP_000601537.1, AYS43_RS04230, WP_001181955.1, AYS43_RS06820, AYS43_RS04645, AYS43_RS04225, WP_001153776.1, AYS43_RS05050, AYS43_RS07680, AYS43_RS01315, AYS43_RS06395, AYS43_RS07625, AYS43_RS00430, AYS43_RS05420, AYS43_RS02480, AYS43_RS07660, AYS43_RS05705, AYS43_RS07675, AYS43_RS07740, WP_025461104.1, AYS43_RS05175, AYS43_RS05975, AYS43_RS06755, AYS43_RS02425, AYS43_RS02700, AYS43_RS02400, AYS43_RS01050, AYS43_RS07650, AYS43_RS02680, AYS43_RS01020, AYS43_RS06340, AYS43_RS07615, AYS43_RS07745, AYS43_RS07980, AYS43_RS02190, AYS43_RS07705, AYS43_RS04860, AYS43_RS04325, AYS43_RS04180, AYS43_RS01330, AYS43_RS06940, AYS43_RS02455, AYS43_RS03315, AYS43_RS02450, AYS43_RS07710, AYS43_RS01680, AYS43_RS02035, AYS43_RS07685, AYS43_RS04285, WP_001223429.1, AYS43_RS02730, AYS43_RS07990, AYS43_RS07670, AYS43_RS07730, AYS43_RS01595, AYS43_RS07695, AYS43_RS07700, AYS43_RS03320, AYS43_RS07640, AYS43_RS07630, AYS43_RS02435, AYS43_RS03420, AYS43_RS02670, AYS43_RS02040, AYS43_RS00465, AYS43_RS07755, AYS43_RS01325, AYS43_RS07945, AYS43_RS02115, AYS43_RS02120, AYS43_RS07655, AYS43_RS04655, AYS43_RS07620, AYS43_RS07645, AYS43_RS04090, AYS43_RS01055, AYS43_RS07665, AYS43_RS02430, AYS43_RS06410, AYS43_RS07690, AYS43_RS04375, AYS43_RS03865, AYS43_RS06630, AYS43_RS07635, AYS43_RS07735, WP_001901240.1, AYS43_RS01075, AYS43_RS04765, WP_001901446.1, AYS43_RS04880, AYS43_RS07750, AYS43_RS02445, AYS43_RS07105, AYS43_RS02695, AYS43_RS06760, WP_001112482.1